aminomethylphosphonate degradation in Pseudomonas putida KT2440
Subsystem of RA10 (SystemsBioinformatics/pub-data), a genome-scale metabolic model of Pseudomonas putida KT2440. It holds 3 reactions and 3 genes.

1. diphosphate phosphatase;inorganic pyrophosphatase;inorganic diphosphatase (INORGPYROPHOSPHAT-RXN), EC 3.6.1.1
   diphosphate + H2O -> H+ + 2 phosphate  (system)
   Genes: PP_0538

2. ribose 1,5-bisphosphate phosphokinase (RXN0-1401), EC 2.7.4.23
   ATP + alpha-D-ribose 1,5-bisphosphate -> ADP + 5-phospho-alpha-D-ribose 1-diphosphate  (system)
   Genes: PP_4469

3. adenine phosphoribosyltransferase (ADENPRIBOSYLTRAN-RXN), EC 2.4.2.7
   adenine + 5-phospho-alpha-D-ribose 1-diphosphate -> AMP + diphosphate  (system)
   Genes: PP_4266

Genes: PP_4266, PP_0538, PP_4469